Vitamin B6 metabolism in Moraxella catarrhalis RH4
Subsystem of AGORA2 Moraxella catarrhalis RH4, a genome-scale metabolic model of Moraxella catarrhalis RH4, version 2.01. It holds 13 reactions and 10 genes.
Reactions are grouped by the subsystem they have in other AGORA2 strains.

1. Erythronate 4-phosphate (4per) dehydrogenase, EC 1.1.1.290
   4-Phospho-D-erythronate + NAD+ ⇌ H+ + NADH + 2-Oxo-3-hydroxy-4-phosphobutanoate  (cytoplasm)
   Genes: 749219.3.410_3.peg
   MetaNetX MNXR4160

2. O-Phospho-4-hydroxy-L-threonine:2-oxoglutarate aminotransferase, EC 2.6.1.52
   L-glutamate + 2-Oxo-3-hydroxy-4-phosphobutanoate ⇌ 2-Oxoglutarate + O-Phospho-4-hydroxy-L-threonine  (cytoplasm)
   Genes: 749219.3.1196.peg
   MetaNetX MNXR32039

3. 4-Hydroxy-L-threonine synthase, EC 4.2.3.1
   H2O + O-Phospho-4-hydroxy-L-threonine → 4-Hydroxy-L-threonine + phosphate  (cytoplasm)
   Genes: g.3162.peg.65
   MetaNetX MNXR239

4. Pyridoxine 5-phosphate synthase, EC 2.6.99.2
   1-deoxy-D-xylulose 5-phosphate + NAD+ + O-Phospho-4-hydroxy-L-threonine → CO2 + 2 H2O + H+ + NADH + Pyridoxine 5-phosphate + phosphate  (cytoplasm)
   Genes: 749219.3.peg.1685

5. Pyridoxine 5-Phosphate Oxidase, EC 1.4.3.5
   O2 + Pyridoxine 5-phosphate → Hydrogen peroxide + Pyridoxal 5-phosphate  (cytoplasm)
   Genes: 749219.3.703.peg
   MetaNetX MNXR4138

6. pyridoxine 5-phosphate oxidase (anaerboic, EC 1.4.3.5
   NAD+ + Pyridoxine 5-phosphate → H+ + NADH + Pyridoxal 5-phosphate  (cytoplasm)
   Genes: 749219.3.peg.703

7. NAD-dependent threonine 4-phosphate dehydrogenase, EC 1.1.1.262
   NAD+ + O-Phospho-4-hydroxy-L-threonine ⇌ 2-Amino-3-oxo-4-phosphonooxybutyrate + H+ + NADH  (cytoplasm)
   Genes: 749219.3.1029_6.peg
   MetaNetX MNXR85368

8. 4-hydroxythreonine-4-phosphate dehydrogenase, EC 1.1.1.262
   2-Amino-3-oxo-4-phosphonooxybutyrate + H+ → 3-Amino-2-oxopropyl phosphate + CO2  (cytoplasm)
   Genes: g.3162.peg.218
   MetaNetX MNXR85587

9. pyridoxine 5-phosphate synthase, EC 2.6.99.2
   3-Amino-2-oxopropyl phosphate + 1-deoxy-D-xylulose 5-phosphate → 2 H2O + H+ + Pyridoxine 5-phosphate + phosphate  (cytoplasm)
   Genes: 749219.3.1685.peg
   MetaNetX MNXR8716

10. Pyridoxamine Kinase, EC 2.7.1.35
   ATP + Pyridoxamine → ADP + H+ + Pyridoxamine 5-phosphate  (cytoplasm)
   Genes: g.3162.peg.701
   Rhea 25107; KEGG R02493; MetaNetX MNXR103357

11. Pyridoxamine 5-Phosphate Oxidase, EC 1.4.3.5
   H2O + O2 + Pyridoxamine 5-phosphate → Hydrogen peroxide + Ammonium + Pyridoxal 5-phosphate  (cytoplasm)
   Genes: 749219.3.peg.703
   MetaNetX MNXR84084

12. Pyridoxal Kinase, EC 2.7.1.35
   ATP + Pyridoxal → ADP + H+ + Pyridoxal 5-phosphate  (cytoplasm)
   Genes: g.3162.peg.701
   Rhea 10227; KEGG R00174; MetaNetX MNXR103361

13. Pyridoxine Kinase, EC 2.7.1.35
   ATP + Pyridoxine → ADP + H+ + Pyridoxine 5-phosphate  (cytoplasm)
   Genes: g.3162.peg.701
   Rhea 25111; KEGG R01909; MetaNetX MNXR103362